De Novo Triacylglycerol Biosynthesis TG(10:0/i-17:0/a-15:0) (SMP0158930, PW160599)

Organism: Bos taurus
Category: Metabolite Pathway / Metabolic
Propagated by homology from SMP0032220

Description
A triglyceride (TG, triacylglycerol, TAG, or triacylglyceride) is an ester derived from glycerol and three fatty acids. Triglycerides are the main constituents of body fat in humans and other animals, as well as vegetable fat. They are also present in the blood to enable the bidirectional transference of adipose fat and blood glucose from the liver, and are a major component of human skin oils. (Wikipedia) De novo biosynthesis of triglycerides is also known as the phosphatidic acid pathway, and it is mainly associated with the liver and adipose tissue. All membrane-localized enzymes are coloured dark green in the image. First, dihydroxyacetone phosphate (or glycerone phosphate) from glycolysis is used by the cytosolic enzyme glycerol-3-phosphate dehydrogenase [NAD(+)] to synthesize sn-glycerol 3-phosphate. Second, the mitochondrial outer membrane enzyme glycerol-3-phosphate acyltransferase esterifies an acyl-group to the sn-1 position of sn-glycerol 3-phosphate to form 1-acyl-sn-glycerol 3-phosphate (lysophosphatidic acid or LPA). The next three steps are localized to the endoplasmic reticulum membrane. The enzyme 1-acyl-sn-glycerol-3-phosphate acyltransferase converts LPA into phosphatidic acid (1,2-diacyl-sn-glycerol 3-phosphate) by esterifying an acyl-group to the sn-2 position of the glycerol backbone. Next, magnesium-dependent phosphatidate phosphatase catalyzes the conversion of phosphatidic acid into diacylglycerol. Last, the enzyme diacylglycerol O-acyltransferase synthesizes triacylglycerol from diacylglycerol and a fatty acyl-CoA.

Reactions among these elements
1. Dihydroxyacetone phosphate + NADH => Glycerol 3-phosphate + NAD; catalyst: Glycerol-3-phosphate dehydrogenase [NAD(+)], cytoplasmic (GPD1)
2. Decanoyl-CoA + Glycerol 3-phosphate => Coenzyme A + LysoPA(10:0/0:0); catalyst: Glycerol-3-phosphate acyltransferase (GNPAT), glycerol-3-phosphate acyltransferase
3. LysoPA(10:0/0:0) + Isoheptadecanoyl-CoA => Coenzyme A + PA(10:0/i-17:0); catalyst: 1-Acyl-sn-glycerol-3-phosphate acyltransferase (AGPAT1)
4. PA(10:0/i-17:0) + Water => DG(10:0/i-17:0/0:0) + Phosphate; catalyst: Phosphatidate phosphatase
5. DG(10:0/i-17:0/0:0) + Anteisopentadecanoyl-CoA => TG(10:0/i-17:0/a-15:0) + Coenzyme A; catalyst: Diacylglycerol O-acyltransferase

Proteins
Glycerol-3-phosphate dehydrogenase [NAD(+)], cytoplasmic (GPD1, Q5EA88)

Metabolites
Anteisopentadecanoyl-CoA; Coenzyme A; Decanoyl-CoA; DG(10:0/i-17:0/0:0); Dihydroxyacetone phosphate; Glycerol 3-phosphate; Hydrogen Ion; Isoheptadecanoyl-CoA; LysoPA(10:0/0:0); NAD; NADH; PA(10:0/i-17:0); Phosphate; TG(10:0/i-17:0/a-15:0); Water

References
PMID 16305752, PMID 16276094, PMID 11860120, PMID 19393038, PMID 11827942, PMID 12077321